One subsystem of Path2Models BMID000000141183, a genome-scale metabolic model of Francisella sp. (strain TX077308): 13 reactions and 20 genes.
The model assigns no subsystems; reactions are grouped by the KEGG pathway of their KEGG reaction, so a group may be only a fragment of its pathway. Arrows are two-way because the pipeline did not curate directions.

1. protoheme ferro-lyase (protoporphyrin-forming), EC 4.99.1.1
   2 H(+) + heme b <-> Fe(2+) + Protoporphyrin  (intracellular)
   Genes: F7308_1249 or MetaCyc_GHZ6_1283_MONOMER

2. Fe(II):oxygen oxidoreductase, EC 1.16.3.1
   4 H(+) + 4 Fe(2+) + dioxygen <-> 4 Fe(3+) + 2 H2O  (intracellular)
   Genes: F7308_1562

3. protoporphyrinogen-IX:oxygen oxidoreductase, EC 1.3.3.4
   3 hydrogen peroxide + Protoporphyrin <-> protoporphyrinogen(2-) + 3 dioxygen  (intracellular)
   Genes: MetaCyc_GHZ6_1071_MONOMER

4. Coproporphyrinogen:oxygen oxidoreductase(decarboxylating), EC 1.3.3.3
   2 H(+) + dioxygen + coproporphyrinogen III(4-) <-> 2 CO(2) + 2 H2O + protoporphyrinogen(2-)  (intracellular)
   Genes: F7308_1291 or F7308_0594 or MetaCyc_GHZ6_606_MONOMER or MetaCyc_GHZ6_1325_MONOMER

5. coproporphyrinogen-III:S-adenosyl-L-methionine oxidoreductase(decarboxylating), EC 1.3.99.22
   2 CO(2) + 2 5'-deoxyadenosine + protoporphyrinogen(2-) + 2 L-methionine zwitterion <-> 2 S-adenosyl-L-methionine + coproporphyrinogen III(4-)  (intracellular)
   Genes: F7308_0594 or F7308_1291 or MetaCyc_GHZ6_606_MONOMER

6. Uroporphyrinogen-III carboxy-lyase, EC 4.1.1.37
   4 H(+) + uroporphyrinogen III(8-) <-> 4 CO(2) + coproporphyrinogen III(4-)  (intracellular)
   Genes: F7308_0546 or MetaCyc_GHZ6_557_MONOMER

7. Uroporphyrinogen I carboxy-lyase, EC 4.1.1.37
   4 H(+) + uroporphyrinogen I <-> 4 CO(2) + coproporphyrinogen I  (intracellular)
   Genes: F7308_0546 or MetaCyc_GHZ6_557_MONOMER

8. Hydroxymethylbilane hydro-lyase(cyclizing), EC 4.2.1.75
   H2O + uroporphyrinogen III(8-) <-> preuroporphyrinogen(8-)  (intracellular)
   Genes: F7308_0948

9. porphobilinogen:(4-[2-carboxyethyl]-3-[carboxymethyl]pyrrol-2-yl)methyltransferase (hydrolysing), EC 2.5.1.61, 4.2.1.24, 4.3.1.8
   H2O + 4 porphobilinogen(1-) <-> 4 NH4(+) + preuroporphyrinogen(8-)  (intracellular)
   Genes: F7308_0128

10. 5-aminolevulinate hydro-lyase (adding 5-aminolevulinate and cyclizing; porphobilinogen-forming), EC 4.2.1.24
   H(+) + 2 H2O + porphobilinogen(1-) <-> 2 5-aminolevulinate  (intracellular)
   Genes: F7308_1956 or MetaCyc_GHZ6_1999_MONOMER

11. (S)-4-Amino-5-oxopentanoate 4,5-aminomutase, EC 5.4.3.8
   5-aminolevulinate <-> (S)-4-amino-5-oxopentanoic acid zwitterion  (intracellular)
   Genes: F7308_1303 or MetaCyc_GHZ6_1338_MONOMER

12. L-glutamate-semialdehyde: NADP+ oxidoreductase(L-glutamyl-tRNA(Glu)-forming), EC 1.2.1.70
   H(+) + NADPH + L-glutamyl-tRNA(Glu) <-> (S)-4-amino-5-oxopentanoic acid zwitterion + NADP(+) + tRNA(Glu)  (intracellular)
   Genes: F7308_0668 or MetaCyc_GHZ6_684_MONOMER

13. L-glutamate:tRNA(Glu) ligase (AMP-forming), EC 6.1.1.17, 6.1.1.24
   ATP + L-glutamate + tRNA(Glu) <-> diphosphate(3-) + AMP + L-glutamyl-tRNA(Glu)  (intracellular)
   Genes: F7308_0213 or MetaCyc_GHZ6_214_MONOMER

Genes: F7308_0594, F7308_1291, MetaCyc_GHZ6_606_MONOMER, MetaCyc_GHZ6_1325_MONOMER, F7308_1249, MetaCyc_GHZ6_1283_MONOMER, F7308_1562, F7308_0546, MetaCyc_GHZ6_557_MONOMER, F7308_0948, F7308_0128, F7308_1956, MetaCyc_GHZ6_1999_MONOMER, F7308_1303, MetaCyc_GHZ6_1338_MONOMER, F7308_0668, MetaCyc_GHZ6_684_MONOMER, F7308_0213, MetaCyc_GHZ6_214_MONOMER, MetaCyc_GHZ6_1071_MONOMER

Subsystem: Porphyrin and chlorophyll metabolism